Pathway: Fatty acid degradation - Rhodopseudomonas palustris CGA009
KEGG pathway rpa00071
Organism: Rhodopseudomonas palustris CGA009 (Prokaryotes > Bacteria > Alphaproteobacteria > Rhodopseudomonas)
Derived from the reference map by orthology, which does not show that the pathway is active here.
Class: Metabolism > Lipid metabolism

beta-Oxidation (module M00087, complete in this genome):
(1) Palmitoyl-CoA => trans-Hexadec-2-enoyl-CoA. Palmitoyl-CoA + FAD <=> trans-Hexadec-2-enoyl-CoA + FADH2 (R01279, EC 1.3.8.7). Catalysed by acyl-CoA dehydrogenase: TX73_002490, TX73_002495, TX73_003825, TX73_004025, TX73_005120, TX73_006345, TX73_008280, TX73_009060, TX73_011025, TX73_017005, TX73_020735, TX73_023655, TX73_023885.
(2) trans-Hexadec-2-enoyl-CoA <=> (S)-3-Hydroxyhexadecanoyl-CoA. (S)-3-Hydroxyhexadecanoyl-CoA <=> trans-Hexadec-2-enoyl-CoA + H2O (R04738, EC 4.2.1.17). Catalysed by enoyl-CoA hydratase: TX73_009315; 3-hydroxyacyl-CoA dehydrogenase / enoyl-CoA hydratase / 3-hydroxybutyryl-CoA epimerase: TX73_004220.
(3) (S)-3-Hydroxyhexadecanoyl-CoA <=> 3-Oxopalmitoyl-CoA. (S)-3-Hydroxyhexadecanoyl-CoA + NAD+ <=> 3-Oxopalmitoyl-CoA + NADH + H+ (R04737, EC 1.1.1.35). Catalysed by 3-hydroxyacyl-CoA dehydrogenase / enoyl-CoA hydratase / 3-hydroxybutyryl-CoA epimerase: TX73_004220; 3-hydroxyacyl-CoA dehydrogenase: TX73_019255.
(4) 3-Oxopalmitoyl-CoA <=> Tetradecanoyl-CoA + Acetyl-CoA. Tetradecanoyl-CoA + Acetyl-CoA <=> CoA + 3-Oxopalmitoyl-CoA (R03991, EC 2.3.1.16). Catalysed by acetyl-CoA acyltransferase: TX73_008765, TX73_019245.
(5) Tetradecanoyl-CoA => trans-Tetradec-2-enoyl-CoA. Tetradecanoyl-CoA + FAD <=> trans-Tetradec-2-enoyl-CoA + FADH2 (R03990, EC 1.3.8.7). Catalysed by acyl-CoA dehydrogenase: TX73_002490, TX73_002495, TX73_003825, TX73_004025, TX73_005120, TX73_006345, TX73_008280, TX73_009060, TX73_011025, TX73_017005, TX73_020735, TX73_023655, TX73_023885.
(6) trans-Tetradec-2-enoyl-CoA <=> (S)-3-Hydroxytetradecanoyl-CoA. (S)-3-Hydroxytetradecanoyl-CoA <=> trans-Tetradec-2-enoyl-CoA + H2O (R04740, EC 4.2.1.17). Catalysed by enoyl-CoA hydratase: TX73_009315; 3-hydroxyacyl-CoA dehydrogenase / enoyl-CoA hydratase / 3-hydroxybutyryl-CoA epimerase: TX73_004220.
(7) (S)-3-Hydroxytetradecanoyl-CoA <=> 3-Oxotetradecanoyl-CoA. (S)-3-Hydroxytetradecanoyl-CoA + NAD+ <=> 3-Oxotetradecanoyl-CoA + NADH (R04739, EC 1.1.1.35). Catalysed by 3-hydroxyacyl-CoA dehydrogenase / enoyl-CoA hydratase / 3-hydroxybutyryl-CoA epimerase: TX73_004220; 3-hydroxyacyl-CoA dehydrogenase: TX73_019255.
(8) 3-Oxotetradecanoyl-CoA <=> Lauroyl-CoA + Acetyl-CoA. Lauroyl-CoA + Acetyl-CoA <=> CoA + 3-Oxotetradecanoyl-CoA (R03858, EC 2.3.1.16). Catalysed by acetyl-CoA acyltransferase: TX73_008765, TX73_019245.
(9) Lauroyl-CoA => 2-trans-Dodecenoyl-CoA. Lauroyl-CoA + FAD <=> 2-trans-Dodecenoyl-CoA + FADH2 (R03857, EC 1.3.8.7). Catalysed by acyl-CoA dehydrogenase: TX73_002490, TX73_002495, TX73_003825, TX73_004025, TX73_005120, TX73_006345, TX73_008280, TX73_009060, TX73_011025, TX73_017005, TX73_020735, TX73_023655, TX73_023885.
(10) 2-trans-Dodecenoyl-CoA <=> (S)-3-Hydroxydodecanoyl-CoA. (S)-3-Hydroxydodecanoyl-CoA <=> 2-trans-Dodecenoyl-CoA + H2O (R04170, EC 4.2.1.17). Catalysed by enoyl-CoA hydratase: TX73_009315; 3-hydroxyacyl-CoA dehydrogenase / enoyl-CoA hydratase / 3-hydroxybutyryl-CoA epimerase: TX73_004220.
(11) (S)-3-Hydroxydodecanoyl-CoA <=> 3-Oxododecanoyl-CoA. (S)-3-Hydroxydodecanoyl-CoA + NAD+ <=> 3-Oxododecanoyl-CoA + NADH + H+ (R04741, EC 1.1.1.35). Catalysed by 3-hydroxyacyl-CoA dehydrogenase / enoyl-CoA hydratase / 3-hydroxybutyryl-CoA epimerase: TX73_004220; 3-hydroxyacyl-CoA dehydrogenase: TX73_019255.
(12) 3-Oxododecanoyl-CoA <=> Decanoyl-CoA + Acetyl-CoA. Decanoyl-CoA + Acetyl-CoA <=> CoA + 3-Oxododecanoyl-CoA (R04742, EC 2.3.1.16). Catalysed by acetyl-CoA acyltransferase: TX73_008765, TX73_019245.
(13) Decanoyl-CoA => trans-Dec-2-enoyl-CoA. Decanoyl-CoA + FAD <=> trans-Dec-2-enoyl-CoA + FADH2 (R04754, EC 1.3.8.7). Catalysed by acyl-CoA dehydrogenase: TX73_002490, TX73_002495, TX73_003825, TX73_004025, TX73_005120, TX73_006345, TX73_008280, TX73_009060, TX73_011025, TX73_017005, TX73_020735, TX73_023655, TX73_023885.
(14) trans-Dec-2-enoyl-CoA <=> (S)-Hydroxydecanoyl-CoA. (S)-Hydroxydecanoyl-CoA <=> trans-Dec-2-enoyl-CoA + H2O (R04744, EC 4.2.1.17). Catalysed by enoyl-CoA hydratase: TX73_009315; 3-hydroxyacyl-CoA dehydrogenase / enoyl-CoA hydratase / 3-hydroxybutyryl-CoA epimerase: TX73_004220.
(15) (S)-Hydroxydecanoyl-CoA <=> 3-Oxodecanoyl-CoA. (S)-Hydroxydecanoyl-CoA + NAD+ <=> 3-Oxodecanoyl-CoA + NADH + H+ (R04743, EC 1.1.1.35). Catalysed by 3-hydroxyacyl-CoA dehydrogenase: TX73_019255.
(16) 3-Oxodecanoyl-CoA <=> Octanoyl-CoA + Acetyl-CoA. Octanoyl-CoA + Acetyl-CoA <=> CoA + 3-Oxodecanoyl-CoA (R03778, EC 2.3.1.16). Catalysed by acetyl-CoA acyltransferase: TX73_008765, TX73_019245.
(17) Octanoyl-CoA => trans-Oct-2-enoyl-CoA. Octanoyl-CoA + FAD <=> trans-Oct-2-enoyl-CoA + FADH2 (R03777, EC 1.3.8.7). Catalysed by acyl-CoA dehydrogenase: TX73_002490, TX73_002495, TX73_003825, TX73_004025, TX73_005120, TX73_006345, TX73_008280, TX73_009060, TX73_011025, TX73_017005, TX73_020735, TX73_023655, TX73_023885.
(18) trans-Oct-2-enoyl-CoA <=> (S)-3-Hydroxyoctanoyl-CoA. (S)-3-Hydroxyoctanoyl-CoA <=> trans-Oct-2-enoyl-CoA + H2O (R04746, EC 4.2.1.17). Catalysed by enoyl-CoA hydratase: TX73_009315; 3-hydroxyacyl-CoA dehydrogenase / enoyl-CoA hydratase / 3-hydroxybutyryl-CoA epimerase: TX73_004220.
(19) (S)-3-Hydroxyoctanoyl-CoA <=> 3-Oxooctanoyl-CoA. (S)-3-Hydroxyoctanoyl-CoA + NAD+ <=> 3-Oxooctanoyl-CoA + NADH + H+ (R04745, EC 1.1.1.35). Catalysed by 3-hydroxyacyl-CoA dehydrogenase / enoyl-CoA hydratase / 3-hydroxybutyryl-CoA epimerase: TX73_004220; 3-hydroxyacyl-CoA dehydrogenase: TX73_019255.
(20) 3-Oxooctanoyl-CoA <=> Hexanoyl-CoA + Acetyl-CoA. Hexanoyl-CoA + Acetyl-CoA <=> CoA + 3-Oxooctanoyl-CoA (R04747, EC 2.3.1.16). Catalysed by acetyl-CoA acyltransferase: TX73_008765, TX73_019245.
(21) Hexanoyl-CoA => trans-Hex-2-enoyl-CoA. Hexanoyl-CoA + FAD <=> trans-Hex-2-enoyl-CoA + FADH2 (R04751, EC 1.3.8.1, 1.3.8.7). Catalysed by butyryl-CoA dehydrogenase: TX73_011920; acyl-CoA dehydrogenase: TX73_002490, TX73_002495, TX73_003825, TX73_004025, TX73_005120, TX73_006345, TX73_008280, TX73_009060, TX73_011025, TX73_017005, TX73_020735, TX73_023655, TX73_023885.
(22) trans-Hex-2-enoyl-CoA <=> (S)-Hydroxyhexanoyl-CoA. (S)-Hydroxyhexanoyl-CoA <=> trans-Hex-2-enoyl-CoA + H2O (R04749, EC 4.2.1.17). Catalysed by enoyl-CoA hydratase: TX73_009315; 3-hydroxyacyl-CoA dehydrogenase / enoyl-CoA hydratase / 3-hydroxybutyryl-CoA epimerase: TX73_004220.
(23) (S)-Hydroxyhexanoyl-CoA <=> 3-Oxohexanoyl-CoA. (S)-Hydroxyhexanoyl-CoA + NAD+ <=> 3-Oxohexanoyl-CoA + NADH + H+ (R04748, EC 1.1.1.35). Catalysed by 3-hydroxyacyl-CoA dehydrogenase / enoyl-CoA hydratase / 3-hydroxybutyryl-CoA epimerase: TX73_004220; 3-hydroxyacyl-CoA dehydrogenase: TX73_019255.
(24) 3-Oxohexanoyl-CoA <=> Butanoyl-CoA + Acetyl-CoA. Acetyl-CoA + Butanoyl-CoA <=> CoA + 3-Oxohexanoyl-CoA (R01177, EC 2.3.1.16, 2.3.1.9). Catalysed by acetyl-CoA C-acetyltransferase: TX73_002750, TX73_004215, TX73_009030, TX73_011915, TX73_016520, TX73_017940, TX73_022530, TX73_008765, TX73_019245.
(25) Butanoyl-CoA => Crotonoyl-CoA. Butanoyl-CoA + FAD <=> FADH2 + Crotonoyl-CoA (R01175, EC 1.3.8.1, 1.3.8.7). Catalysed by butyryl-CoA dehydrogenase: TX73_011920; acyl-CoA dehydrogenase: TX73_002490, TX73_002495, TX73_003825, TX73_004025, TX73_005120, TX73_006345, TX73_008280, TX73_009060, TX73_011025, TX73_017005, TX73_020735, TX73_023655, TX73_023885.
(26) Crotonoyl-CoA <=> (S)-3-Hydroxybutanoyl-CoA. (S)-3-Hydroxybutanoyl-CoA <=> Crotonoyl-CoA + H2O (R03026, EC 4.2.1.17). Catalysed by enoyl-CoA hydratase: TX73_009315; 3-hydroxyacyl-CoA dehydrogenase / enoyl-CoA hydratase / 3-hydroxybutyryl-CoA epimerase: TX73_004220.
(27) (S)-3-Hydroxybutanoyl-CoA <=> Acetoacetyl-CoA. (S)-3-Hydroxybutanoyl-CoA + NAD+ <=> Acetoacetyl-CoA + NADH + H+ (R01975, EC 1.1.1.35). Catalysed by 3-hydroxyacyl-CoA dehydrogenase / enoyl-CoA hydratase / 3-hydroxybutyryl-CoA epimerase: TX73_004220; 3-hydroxyacyl-CoA dehydrogenase: TX73_019255.
(28) Acetoacetyl-CoA <=> Acetyl-CoA. 2 Acetyl-CoA <=> CoA + Acetoacetyl-CoA (R00238, EC 2.3.1.16, 2.3.1.9). Catalysed by acetyl-CoA C-acetyltransferase: TX73_002750, TX73_004215, TX73_009030, TX73_011915, TX73_016520, TX73_017940, TX73_022530, TX73_008765, TX73_019245.

Further reactions:
- Hexadecanoic acid <=> Palmitoyl-CoA. ATP + Hexadecanoic acid + CoA <=> AMP + Palmitoyl-CoA + Diphosphate (R01280, EC 6.2.1.3). Catalysed by long-chain-fatty-acid---CoA ligase: TX73_002405, TX73_006335, TX73_007445, TX73_009080, TX73_011050, TX73_017055, TX73_017935, pimA (TX73_019250), TX73_020940, TX73_022105, TX73_025065.
- (S)-3-Hydroxybutanoyl-CoA <=> (R)-3-Hydroxybutanoyl-CoA (R03276, EC 5.1.2.3). Catalysed by 3-hydroxyacyl-CoA dehydrogenase / enoyl-CoA hydratase / 3-hydroxybutyryl-CoA epimerase: TX73_004220.
- Glutaryl-CoA => Crotonoyl-CoA. Glutaryl-CoA + FAD <=> FADH2 + Crotonoyl-CoA + CO2 (R02487, EC 1.3.8.6). Catalysed by glutaryl-CoA dehydrogenase: TX73_005625.
- Primary alcohol <=> Aldehyde. Primary alcohol + NAD+ <=> Aldehyde + NADH + H+ (R00623, EC 1.1.1.1). Catalysed by S-(hydroxymethyl)glutathione dehydrogenase / alcohol dehydrogenase: TX73_010080; alcohol dehydrogenase, propanol-preferring: TX73_001945, TX73_015865, TX73_018940; alcohol dehydrogenase: yiaY (TX73_006190).
- Aldehyde <=> Fatty acid. Aldehyde + NAD+ + H2O <=> Fatty acid + NADH + H+ (R00631, EC 1.2.1.3). Catalysed by aldehyde dehydrogenase (NAD+): TX73_011105.
- Oxidized rubredoxin => Reduced rubredoxin. 2 Reduced rubredoxin + NAD+ + H+ <=> 2 Oxidized rubredoxin + NADH (R02000, EC 1.18.1.3). Catalysed by 3-phenylpropionate/trans-cinnamate dioxygenase ferredoxin reductase component: TX73_019580.

Compounds on the reference map, across all species:
CoA; Acetyl-CoA; Aldehyde; Butanoyl-CoA; Palmitoyl-CoA; Fatty acid; Primary alcohol; Acyl-carrier protein; Hexadecanoic acid; Acetoacetyl-CoA; Reduced rubredoxin; Oxidized rubredoxin; Glutarate; Hexadecanal; Glutaryl-CoA; Long-chain fatty acid; 1-Hexadecanol; Crotonoyl-CoA; (S)-3-Hydroxybutanoyl-CoA; Alkane; Lauroyl-CoA; Octanoyl-CoA; Tetradecanoyl-CoA; L-Palmitoylcarnitine; 2-trans-Dodecenoyl-CoA; omega-Hydroxy fatty acid; (R)-3-Hydroxybutanoyl-CoA; alpha-Hydroxy fatty acid; (S)-3-Hydroxyhexadecanoyl-CoA; 3-Oxopalmitoyl-CoA; (S)-3-Hydroxytetradecanoyl-CoA; 3-Oxotetradecanoyl-CoA; (S)-3-Hydroxydodecanoyl-CoA; 3-Oxododecanoyl-CoA; (S)-Hydroxydecanoyl-CoA; 3-Oxodecanoyl-CoA; (S)-3-Hydroxyoctanoyl-CoA; 3-Oxooctanoyl-CoA; (S)-Hydroxyhexanoyl-CoA; 3-Oxohexanoyl-CoA; Hexanoyl-CoA; trans-Hex-2-enoyl-CoA; trans-Hexadec-2-enoyl-CoA; trans-Tetradec-2-enoyl-CoA; Decanoyl-CoA; trans-Dec-2-enoyl-CoA; trans-Oct-2-enoyl-CoA; trans,cis-Lauro-2,6-dienoyl-CoA; cis,cis-3,6-Dodecadienoyl-CoA; Long-chain acyl-[acyl-carrier protein]

Modules complete in this genome:
- beta-Oxidation, acyl-CoA synthesis (M00086)
- beta-Oxidation (M00087)

Related pathways:
- Citrate cycle (TCA cycle); Fatty acid biosynthesis; Glycerolipid metabolism; Glyoxylate and dicarboxylate metabolism; Butanoate metabolism
